Pseudomonas_aeruginosa_KBase_DEMETER (hzauzqy/Exogenous-Nutrients): NAD metabolism
Organism: Pseudomonas aeruginosa
20 reactions and 21 genes.

- L-aspartate + H2O + O2 -> Hydrogen peroxide + Ammonium + Oxaloacetate in the cytosol. L-aspartate oxidase (EC 1.4.3.16, 1.4.3.2), encoded by Pseudomonas_paraeruginosa_ATCC_9027.fna_assembly.RAST.CDS.5146.
- L-aspartate + Fumarate -> H+ + Iminoaspartate + Succinate in the cytosol. L-aspartate oxidase (EC 1.5.99), no gene assigned.
- Dihydroxyacetone phosphate + Iminoaspartate -> 2 H2O + phosphate + quinolinate(2-) in the cytosol. quinolinate synthase (EC 2.5.1.72), encoded by Pseudomonas_paraeruginosa_ATCC_9027.fna_assembly.RAST.CDS.3570.
- 2 H+ + 5-Phospho-alpha-D-ribose 1-diphosphate + quinolinate(2-) -> CO2 + Nicotinate D-ribonucleotide + Diphosphate in the cytosol. Nicotinate-Nucleotide Diphosphorylase (Carboxylating) (EC 2.4.2.19), encoded by Pseudomonas_paraeruginosa_ATCC_9027.fna_assembly.RAST.CDS.5863.
- ATP + H+ + Nicotinate D-ribonucleotide -> Deamino-NAD+ + Diphosphate in the cytosol. Nicotinate-Nucleotide Adenylyltransferase (EC 2.7.7.1, 2.7.7.18), encoded by Pseudomonas_paraeruginosa_ATCC_9027.fna_assembly.RAST.CDS.1693 or Pseudomonas_paraeruginosa_ATCC_9027.fna_assembly.RAST.CDS.1267.
- ATP + Deamino-NAD+ + Ammonium -> AMP + H+ + NAD+ + Diphosphate in the cytosol. NAD synthase (nh3) (EC 6.3.1.5, 6.3.5.1), encoded by Pseudomonas_paraeruginosa_ATCC_9027.fna_assembly.RAST.CDS.1270.
- 5,6-Dimethylbenzimidazole + Nicotinate D-ribonucleotide -> N1-(5-Phospho-alpha-D-ribosyl)-5,6-dimethylbenzimidazole + H+ + Nicotinate in the cytosol. Nicotinate-nucleotide dimethylbenzimidazole phosphoribosyltransferase (EC 2.4.2.21), encoded by Pseudomonas_paraeruginosa_ATCC_9027.fna_assembly.RAST.CDS.3295.
- ATP + H2O + Nicotinate + 5-Phospho-alpha-D-ribose 1-diphosphate -> ADP + Nicotinate D-ribonucleotide + phosphate + Diphosphate in the cytosol. nicotinic acid mononucleotide pyrophosphorylase (EC 6.3.4.21), encoded by Pseudomonas_paraeruginosa_ATCC_9027.fna_assembly.RAST.CDS.6014 or Pseudomonas_paraeruginosa_ATCC_9027.fna_assembly.RAST.CDS.1269.
- H2O + Nicotinate D-ribonucleotide -> Nicotinate D-ribonucleoside + phosphate in the cytosol. Nicotinate D-Ribonucleotide Phosphohydrolase (EC 3.1.3.-, 3.1.3.5), encoded by Pseudomonas_paraeruginosa_ATCC_9027.fna_assembly.RAST.CDS.4481 or Pseudomonas_paraeruginosa_ATCC_9027.fna_assembly.RAST.CDS.866 or Pseudomonas_paraeruginosa_ATCC_9027.fna_assembly.RAST.CDS.4481.
- H2O + NMN <-> Ammonium + Nicotinate D-ribonucleotide in the cytosol. Nicotinamide-D-Ribonucleotide Amidohydrolase, encoded by Pseudomonas_paraeruginosa_ATCC_9027.fna_assembly.RAST.CDS.4488 or Pseudomonas_paraeruginosa_ATCC_9027.fna_assembly.RAST.CDS.455.
- H+ + Nicotinate + 5-Phospho-alpha-D-ribose 1-diphosphate -> Nicotinate D-ribonucleotide + Diphosphate in the cytosol. NAPRTase (EC 2.4.2.11), encoded by Pseudomonas_paraeruginosa_ATCC_9027.fna_assembly.RAST.CDS.1269 or Pseudomonas_paraeruginosa_ATCC_9027.fna_assembly.RAST.CDS.6014.
- L-aspartate + O2 -> Hydrogen peroxide + H+ + Iminoaspartate in the cytosol. L-aspartate oxidase (EC 1.4.3.16), encoded by Pseudomonas_paraeruginosa_ATCC_9027.fna_assembly.RAST.CDS.5146.
- H2O + NAD+ -> AMP + 2 H+ + NMN in the cytosol. NAD diphosphatase (EC 3.6.1.22, 3.6.1.9), encoded by Pseudomonas_paraeruginosa_ATCC_9027.fna_assembly.RAST.CDS.2433.
- ATP + H+ + NMN -> NAD+ + Diphosphate in the cytosol. nicotinamide-nucleotide adenylyltransferase (EC 2.7.7.1, 2.7.7.18), encoded by Pseudomonas_paraeruginosa_ATCC_9027.fna_assembly.RAST.CDS.1693 or Pseudomonas_paraeruginosa_ATCC_9027.fna_assembly.RAST.CDS.1267.
- ADP + H+ + NMN -> ATP + N-Ribosylnicotinamide in the cytosol. NMN phosphatase, encoded by Pseudomonas_paraeruginosa_ATCC_9027.fna_assembly.RAST.CDS.2897.
- ATP + NAD+ -> ADP + H+ + NADP+ in the cytosol. NAD Kinase (EC 2.7.1.23), encoded by Pseudomonas_paraeruginosa_ATCC_9027.fna_assembly.RAST.CDS.4112.
- dTTP + NAD+ -> dTDP + H+ + NADP+ in the cytosol. NAD kinase (dTTP) (EC 2.7.1.23), encoded by Pseudomonas_paraeruginosa_ATCC_9027.fna_assembly.RAST.CDS.4112.
- H2O + Nicotinamide -> Nicotinate + Ammonium in the cytosol. nicotinamidase (EC 3.5.1.19), encoded by Pseudomonas_paraeruginosa_ATCC_9027.fna_assembly.RAST.CDS.1268.
- NAD+ + NADPH <-> NADH + NADP+ in the cytosol. NAD(P) transhydrogenase (B-specific), encoded by Pseudomonas_paraeruginosa_ATCC_9027.fna_assembly.RAST.CDS.546 or Pseudomonas_paraeruginosa_ATCC_9027.fna_assembly.RAST.CDS.3994 or Pseudomonas_paraeruginosa_ATCC_9027.fna_assembly.RAST.CDS.545 or Pseudomonas_paraeruginosa_ATCC_9027.fna_assembly.RAST.CDS.547.
- 2 H+ [extracellular space] + NADH [cytosol] + NADP+ [cytosol] -> 2 H+ [cytosol] + NAD+ [cytosol] + NADPH [cytosol]. NAD(P) transhydrogenase (EC 1.6.1.1), encoded by Pseudomonas_paraeruginosa_ATCC_9027.fna_assembly.RAST.CDS.546 or Pseudomonas_paraeruginosa_ATCC_9027.fna_assembly.RAST.CDS.547 or Pseudomonas_paraeruginosa_ATCC_9027.fna_assembly.RAST.CDS.545 or Pseudomonas_paraeruginosa_ATCC_9027.fna_assembly.RAST.CDS.3994.